Lactobacillus zymae strain ACA-DC 3411 (Tjmoutinho/Lactobacillus): superpathway of chorismate metabolism
Organism: Levilactobacillus zymae
3 reactions and 1 gene.
The model file names no subsystems; reactions are grouped by the subsystem or pathway that their identifiers have in BiGG, VMH, KEGG or MetaCyc, so a group may be only a fragment of its pathway.

1. GTP 7,8-8,9-dihydrolase (rxn00299_c), EC 3.5.4.16
   H2O + GTP → Formate + H+ + 7,8-Dihydroneopterin 3'-triphosphate  (cytosol)
   Genes: 267363_._3_._peg_._2106

2. 1,4-dihydroxy-2-naphthoate octaprenyltransferase (rxn08333_c), EC 2.5.1.74
   1-4-Dihydroxy-2-naphthoate + Farnesylfarnesylgeraniol → CO2 + PPi + 2-Demethylmenaquinol 8  (cytosol)

3. S-adenosylmethione:2-demthylmenaquinole methyltransferase (menaquinone 8) (rxn08130_c), EC 2.1.1.163
   S-Adenosyl-L-methionine + 2-Demethylmenaquinol 8 → S-Adenosyl-homocysteine + H+ + Menaquinol 8  (cytosol)